2702.423 (emmamglass/bacterialvaginosis_interactions): Primary bile acid biosynthesis
Organism: Gardnerella vaginalis
4 reactions and 1 gene.
The model file names no subsystems; reactions are grouped by the subsystem or pathway that their identifiers have in BiGG, VMH, KEGG or MetaCyc, so a group may be only a fragment of its pathway.
Identifiers like metg:HT051_02635 are KEGG genes, often of other species, which seem to stand in for this genome's matching genes.

1. Glycochenodeoxycholate amidohydrolase (rxn02795_c), EC 3.5.1.24
   Glycochenodeoxycholate + H2O <-> Chenodiol + Glycine  (cytosol)
   Genes: metg:HT051_02635

2. Glycocholate amidohydrolase (rxn04068_c), EC 3.5.1.24
   Glycocholate + H2O <-> Cholate + Glycine  (cytosol)
   Genes: metg:HT051_02635

3. Taurocholate amidohydrolase (rxn02015_c), EC 3.5.1.24
   Taurocholate + H2O <-> Taurine + Cholate  (cytosol)
   Genes: metg:HT051_02635

4. chenodeoxycholoyltaurine amidohydrolase (rxn02796_c), EC 3.5.1.24, 3.5.1.74
   Taurochenodeoxycholate + H2O <-> Taurine + Chenodiol  (cytosol)
   Genes: metg:HT051_02635